L-arabinose degradation I in an organism or community that the file does not name
Subsystem of filtered-Reactions.tbl (DriesClose/Validation-PaRMMoSaHN), a genome-scale metabolic model of an organism or community that the file does not name. It holds 4 reactions and 3 genes.

reaction | equation | compartment | EC | gene rule | PMID
rxn01292_c0: L-Arabinose aldose-ketose-isomerase | L-Arabinose <-> L-Ribulose | cytosol | 5.3.1.4 | NOEMGP_07855 | -
rxn15244_c0: L-Arabinose aldose-ketose-isomerase | beta-L-Arabinose <-> L-Ribulose | cytosol | 5.3.1.4 | NOEMGP_07855 | -
rxn15245_c0: L-Arabinose aldose-ketose-isomerase | alpha-L-Arabinose <-> L-Ribulose | cytosol | 5.3.1.4 | NOEMGP_07855 | -
rxn04082_c0: L-ribulose-5-phosphate 4-epimerase | L-ribulose-5-phosphate <-> D-Xylulose5-phosphate | cytosol | 5.1.3.4 | NOEMGP_07845 or NOEMGP_09515 | -

Genes: NOEMGP_07855, NOEMGP_07845, NOEMGP_09515